One subsystem of AGORA2 Streptococcus agalactiae GB00954, a genome-scale metabolic model of Streptococcus agalactiae GB00954, version 2.01: 71 reactions and 50 genes.

1. 2,3-Cyclic UMP 3-nucleotidohydrolase, EC 3.1.4.16
   2,3-cyclic UMP(1-) + H2O → 3-UMP(2-) + H+  (cytosol)
   Genes: WP_000033915.1 or SAG0368_RS0100815

2. 2,3-Cyclic CMP 3-nucleotidohydrolase, EC 3.1.4.16
   2,3-Cyclic CMP + H2O → 3-cmp + H+  (cytosol)
   Genes: WP_000033915.1 or SAG0368_RS0100815

3. 2,3-Cyclic AMP 3-nucleotidohydrolase, EC 3.1.4.16
   2,3-Cyclic AMP + H2O → 3-AMP(2-) + H+  (cytosol)
   Genes: WP_000033915.1 or SAG0368_RS0100815

4. 2,3-Cyclic GMP 3-nucleotidohydrolase, EC 3.1.4.16
   2,3-Cyclic GMP + H2O → 3-GMP + H+  (cytosol)
   Genes: WP_000033915.1 or SAG0368_RS0100815

5. Adenylate Kinase, EC 2.7.4.3
   AMP + ATP ⇌ 2 ADP  (cytosol)
   Genes: 1154959.3.1768_17.peg

6. Adentylate Kinase (GTP), EC 2.7.4.10, 2.7.4.4
   AMP + GTP ⇌ ADP + GDP  (cytosol)
   Genes: 1154959.3.1768_17.peg

7. Adenylate Cyclase, EC 4.6.1.1
   ATP → 3,5-cyclic AMP(1-) + Diphosphate  (cytosol)
   Genes: (SAG0368_RS0104875 or WP_000149079.1) or (SAG0368_RS0104875 or WP_000149079.1)

8. ADPribose Diphosphatase, EC 3.6.1.13
   ADPribose + H2O → AMP + 2 H+ + alpha-D-Ribose 5-phosphate  (cytosol)
   Genes: QOR44_RS07540 [WP_000344991.1] or SAG0368_RS0103735

9. 3, 5-Bisphosphate Nucleotidase, EC 3.1.3.7, 3.1.3.97
   H2O + adenosine 3,5-bismonophosphate(4-) → AMP + phosphate  (cytosol)

10. ATPcytidine 5-Phosphotransferase, EC 2.7.1.213, 2.7.1.48
   ATP + Cytidine → ADP + CMP + H+  (cytosol)
   Genes: SAG0368_RS0102190 or udk [WP_001227823.1]

11. cytidine kinase (GTP), EC 2.7.1.213, 2.7.1.48
   Cytidine + GTP → CMP + GDP + H+  (cytosol)
   Genes: SAG0368_RS0102190 or udk [WP_001227823.1]

12. Cytidylate Kinase (CMP), EC 2.7.4.14, 2.7.4.25
   ATP + CMP ⇌ ADP + CDP  (cytosol)
   Genes: SAG0368_RS0106555 or WP_017771740.1

13. adenylate kinase (CTP)
   AMP + CTP ⇌ ADP + CDP  (cytosol)
   Genes: 1154959.3.1768_17.peg

14. Nucleoside-Diphosphate Kinase (ATP:CDP), EC 2.7.4.6
   ATP + CDP ⇌ ADP + CTP  (cytosol)
   Genes: SAG0368_RS0101760 or ndk [WP_000438313.1]

15. ribonucleoside-triphosphate reductase (CTP), EC 1.17.4.2
   CTP + Reduced thioredoxin → dCTP + H2O + Oxidized thioredoxin  (cytosol)
   Genes: SAG0368_RS0103490

16. adenylate kinase (dCTP)
   AMP + dCTP ⇌ ADP + dCDP  (cytosol)
   Genes: 1154959.3.1768_17.peg

17. Cytidylate Kinase (dCMP), EC 2.7.4.13, 2.7.4.14, 2.7.4.25
   ATP + dCMP ⇌ ADP + dCDP  (cytosol)
   Genes: WP_017771740.1 or SAG0368_RS0106555

18. Nucleoside-Diphosphate Kinase (ATP:dCDP), EC 2.7.4.6
   ATP + dCDP ⇌ ADP + dCTP  (cytosol)
   Genes: SAG0368_RS0101760 or ndk [WP_000438313.1]

19. Ribonucleoside-Diphosphate Reductase (CDP), EC 1.17.4.1
   CDP + Reduced thioredoxin → dCDP + H2O + Oxidized thioredoxin  (cytosol)
   Genes: (SAG0368_RS0100265 or SAG0368_RS0104295) and (SAG0368_RS0104300 or SAG0368_RS0100810) and (SAG0368_RS0104305 or SAG0368_RS0100270)

20. Deoxyuridine Kinase (ATP:Deoxyuridine), EC 2.7.1.145, 2.7.1.21
   ATP + Deoxyuridine → ADP + dUMP + H+  (cytosol)
   Genes: SAG0368_RS0104960 or QOR44_RS05390 [WP_000068109.1]

21. Thymidylate Synthase, EC 2.1.1.45
   dUMP + 5,10-Methylenetetrahydrofolate → 7,8-Dihydrofolate + dTMP  (cytosol)
   Genes: 1154959.3.290_20.peg

22. DTMP Kinase, EC 2.7.4.12, 2.7.4.13, 2.7.4.9
   ATP + dTMP → ADP + dTDP  (cytosol)
   Genes: SAG0368_RS0104675 or WP_000715592.1

23. adenylate kinase (dTTP)
   AMP + dTTP ⇌ ADP + dTDP  (cytosol)
   Genes: 1154959.3.1768_17.peg

24. Nucleoside-Diphosphate Kinase (ATP:dTDP), EC 2.7.4.6
   ATP + dTDP ⇌ ADP + dTTP  (cytosol)
   Genes: SAG0368_RS0101760 or ndk [WP_000438313.1]

25. ATP:dUMP Phosphotransferase, EC 3.2.1.18
   ATP + dUMP ⇌ ADP + dUDP  (cytosol)
   Genes: gmk [WP_000003861.1] or SAG0368_RS0109610

26. adenylate kinase (dUTP)
   AMP + dUTP ⇌ ADP + dUDP  (cytosol)
   Genes: 1154959.3.1768_17.peg

27. Nucleoside-Diphosphate Kinase (ATP:dUDP), EC 2.7.4.6
   ATP + dUDP ⇌ ADP + dUTP  (cytosol)
   Genes: SAG0368_RS0101760 or ndk [WP_000438313.1]

28. Deoxyuridine Phosphorylase, EC 2.4.2.1, 2.4.2.2, 2.4.2.3, 2.4.2.4
   Deoxyuridine + phosphate ⇌ 2-Deoxy-D-ribose 1-phosphate + uracil  (cytosol)
   Genes: (SAG0368_RS0107445 or SAG0368_RS0107435) or (WP_000173383.1 or deoD [WP_000022113.1])

29. Inosine hydrolase, EC 3.2.2.8
   H2O + Inosine → Hypoxanthine + D-ribose  (cytosol)
   Genes: WP_001114604.1

30. Nucleoside-Diphosphate Kinase (ATP:GDP), EC 2.7.4.6
   ATP + GDP ⇌ ADP + GTP  (cytosol)
   Genes: SAG0368_RS0101760 or ndk [WP_000438313.1]

31. Nucleoside-Diphosphate Kinase (ATP:DIDP), EC 2.7.4.6
   ATP + dIDP ⇌ ADP + dITP(4-)  (cytosol)
   Genes: ndk [WP_000438313.1]

32. Nucleoside-Diphosphate Kinase (ATP:UDP), EC 2.7.4.6
   ATP + UDP ⇌ ADP + UTP  (cytosol)
   Genes: 1154959.3.350_16.peg

33. CTP Synthase (NH3), EC 6.3.4.2
   ATP + Ammonium + UTP → ADP + CTP + 2 H+ + phosphate  (cytosol)
   Genes: SAG0368_RS0110770 or (SAG0368_RS0110860 or WP_000514047.1)

34. UTPcytidine 5-phosphotransferase, EC 2.7.1.48
   Cytidine + UTP → CMP + H+ + UDP  (cytosol)
   Genes: SAG0368_RS0102190 or udk [WP_001227823.1]

35. ribonucleoside-triphosphate reductase (UTP), EC 1.17.4.2
   Reduced thioredoxin + UTP → dUTP + H2O + Oxidized thioredoxin  (cytosol)
   Genes: SAG0368_RS0103490

36. Uridine triphosphate:AMP phosphotransferase, EC 2.7.4.10
   AMP + UTP ⇌ ADP + UDP  (cytosol)
   Genes: 1154959.3.1768_17.peg

37. ATP:nucleoside-phosphate phosphotransferase
   ATP + Nucleoside phosphate ⇌ ADP + Nucleoside diphosphate  (cytosol)
   Genes: SAG0368_RS0109610 or gmk [WP_000003861.1]

38. 5-Nucleotidase (AMP), EC 3.1.3.5
   AMP + H2O → Adenosine + phosphate  (cytosol)
   Genes: SAG0368_RS0101525

39. Adenosine Kinase, EC 2.7.1.20, 2.7.1.74
   Adenosine + ATP → ADP + AMP + H+  (cytosol)
   Genes: coaE [WP_000930246.1] or SAG0368_RS0103945

40. Purine-Nucleoside Phosphorylase (Adenosine), EC 2.4.2.1
   Adenosine + phosphate ⇌ Adenine + alpha-D-Ribose 1-phosphate  (cytosol)
   Genes: (SAG0368_RS0107445 or SAG0368_RS0107435) or (WP_000173383.1 or deoD [WP_000022113.1])

41. Purine-Nucleoside Phosphorylase (Xanthosine), EC 2.4.2.-, 2.4.2.1
   phosphate + xanthosine ⇌ alpha-D-Ribose 1-phosphate + Xanthine  (cytosol)
   Genes: (SAG0368_RS0107445 or SAG0368_RS0107435) or (deoD [WP_000022113.1] or WP_000173383.1)

42. Ribonucleoside-Diphosphate Reductase (ADP), EC 1.17.4.1
   ADP + Reduced thioredoxin → dADP + H2O + Oxidized thioredoxin  (cytosol)
   Genes: (SAG0368_RS0100265 or SAG0368_RS0104295) and (SAG0368_RS0100810 or SAG0368_RS0104300) and (SAG0368_RS0100270 or SAG0368_RS0104305)

43. adenylate kinase (dATP)
   AMP + dATP ⇌ ADP + dADP  (cytosol)
   Genes: 1154959.3.1768_17.peg

44. guanylate kinase (GMPdATP), EC 2.7.4.8
   dATP + GMP ⇌ dADP + GDP  (cytosol)
   Genes: gmk [WP_000003861.1] or SAG0368_RS0109610

45. Nucleoside-Diphosphate Kinase (ATP:dADP), EC 2.7.4.6
   ATP + dADP ⇌ ADP + dATP  (cytosol)
   Genes: SAG0368_RS0101760 or ndk [WP_000438313.1]

46. ATP:AMP Phosphotransferase Ec:2.7.4.11
   ATP + dAMP(2-) ⇌ ADP + dADP  (cytosol)
   Genes: WP_001050420.1 or SAG0368_RS0109175

47. Ribonucleoside-Diphosphate Reductase (GDP), EC 1.17.4.1
   GDP + Reduced thioredoxin → dGDP + H2O + Oxidized thioredoxin  (cytosol)
   Genes: (SAG0368_RS0100270 or SAG0368_RS0104305) and (SAG0368_RS0100810 or SAG0368_RS0104300) and (SAG0368_RS0100265 or SAG0368_RS0104295)

48. adenylate kinase (dGTP)
   AMP + dGTP ⇌ ADP + dGDP  (cytosol)
   Genes: 1154959.3.1768_17.peg

49. Deoxyguanylate Kinase (dGMP:ATP), EC 2.7.4.12, 2.7.4.13, 2.7.4.8
   ATP + dGMP ⇌ ADP + dGDP  (cytosol)
   Genes: (SAG0368_RS0109610 or gmk [WP_000003861.1]) or (gmk [WP_000003861.1] or SAG0368_RS0109610)

50. Nucleoside-Diphosphate Kinase (ATP:dGDP), EC 2.7.4.6
   ATP + dGDP ⇌ ADP + dGTP  (cytosol)
   Genes: SAG0368_RS0101760 or ndk [WP_000438313.1]

51. Nucleoside triphosphate tripolyhydrolase, EC 3.1.5.1
   dGTP + H2O → Deoxyguanosine + triphosphate(5-)  (cytosol)
   Genes: SAG0368_RS0105525

52. ATP:Deoxyguanosine 5-Phosphotransferase, EC 2.7.1.113
   ATP + Deoxyguanosine → ADP + dGMP + H+  (cytosol)
   Genes: ((SAG0368_RS0101865 or QOR44_RS08895 [WP_000909522.1]) and SAG0368_RS0101865) or SAG0368_RS0101865

53. 5-Nucleotidase (dGMP), EC 3.1.3.5, 3.1.3.89
   dGMP + H2O → Deoxyguanosine + phosphate  (cytosol)
   Genes: SAG0368_RS0101525

54. adenylate kinase (Inorganic triphosphate), EC 2.7.4.3
   AMP + triphosphate(5-) ⇌ ADP + Diphosphate  (cytosol)
   Genes: WP_001050420.1 or SAG0368_RS0109175

55. Ribonucleoside-Diphosphate Reductase (UDP), EC 1.17.4.1
   Reduced thioredoxin + UDP → dUDP + H2O + Oxidized thioredoxin  (cytosol)
   Genes: (SAG0368_RS0100270 or SAG0368_RS0104305) and (SAG0368_RS0100810 or SAG0368_RS0104300) and (SAG0368_RS0104295 or SAG0368_RS0100265)

56. ribonucleoside-triphosphate reductase (ATP), EC 1.17.4.2
   ATP + Reduced thioredoxin → dATP + H2O + Oxidized thioredoxin  (cytosol)
   Genes: SAG0368_RS0103490

57. ribonucleoside-triphosphate reductase (GTP), EC 1.17.4.2
   GTP + Reduced thioredoxin → dGTP + H2O + Oxidized thioredoxin  (cytosol)
   Genes: SAG0368_RS0103490

58. Thymidine Kinase (ATP:Thymidine), EC 2.7.1.145, 2.7.1.21
   ATP + Thymidine → ADP + dTMP + H+  (cytosol)
   Genes: QOR44_RS05390 [WP_000068109.1] or SAG0368_RS0104960

59. UMP Kinase, EC 2.7.4.14, 2.7.4.22, 2.7.4.4
   ATP + UMP ⇌ ADP + UDP  (cytosol)
   Genes: (SAG0368_RS0109175 or WP_001050420.1) or (SAG0368_RS0109610 or gmk [WP_000003861.1])

60. Adenylosuccinate Synthase, EC 6.3.4.4
   L-aspartate + GTP + IMP → N6-(1,2-Dicarboxyethyl)-AMP + GDP + 2 H+ + phosphate  (cytosol)
   Genes: 1154959.3.1202.peg

61. ITPcytidine 5-phosphotransferase, EC 2.7.4.14
   Cytidine + ITP(3-) → CMP + H+ + IDP(3-)  (cytosol)
   Genes: SAG0368_RS0106555 or WP_017771740.1

62. Nucleoside-Diphosphate Kinase (ATP:IDP), EC 2.7.4.6
   ATP + IDP(3-) ⇌ ADP + ITP(3-)  (cytosol)
   Genes: SAG0368_RS0101760 or ndk [WP_000438313.1]

63. Deoxyadenosine Deaminase, EC 3.5.4.4
   2-deoxyadenosine + H2O + H+ → Deoxyinosine + Ammonium  (cytosol)
   Genes: WP_000189636.1 or SAG0368_RS0102275

64. Deoxyadenosine Kinase, EC 2.7.1.145, 2.7.1.74, 2.7.1.76
   ATP + 2-deoxyadenosine → ADP + dAMP(2-) + H+  (cytosol)
   Genes: (QOR44_RS08895 [WP_000909522.1] or SAG0368_RS0101865) and SAG0368_RS0101865

65. 5-Nucleotidase (dAMP), EC 3.1.3.5, 3.1.3.89
   dAMP(2-) + H2O → 2-deoxyadenosine + phosphate  (cytosol)
   Genes: SAG0368_RS0101525

66. Guanylate Kinase (GMP:ATP), EC 2.7.4.8
   ATP + GMP ⇌ ADP + GDP  (cytosol)
   Genes: (gmk [WP_000003861.1] or SAG0368_RS0109610) or (gmk [WP_000003861.1] or SAG0368_RS0109610)

67. GMP Reductase, EC 1.7.1.7
   GMP + 2 H+ + NADPH → IMP + NADP+ + Ammonium  (cytosol)
   Genes: 1154959.3.950.peg

68. IMP Dehydrogenase, EC 1.1.1.205
   H2O + IMP + NAD+ → H+ + NADH + Xanthosine 5-phosphate  (cytosol)
   Genes: 1154959.3.1909_19.peg

69. GMP Synthase, EC 6.3.5.2
   ATP + L-glutamine + H2O + Xanthosine 5-phosphate → AMP + L-glutamate + GMP + 2 H+ + Diphosphate  (cytosol)
   Genes: 1154959.3.22_17.peg

70. 5-Nucleotidase (GMP), EC 3.1.3.5
   GMP + H2O → Guanosine + phosphate  (cytosol)
   Genes: SAG0368_RS0101525

71. 5-Nucleotidase (XMP), EC 3.1.3.5
   H2O + Xanthosine 5-phosphate → phosphate + xanthosine  (cytosol)
   Genes: SAG0368_RS0101525

Genes: WP_000033915.1, SAG0368_RS0100815, 1154959.3.1768_17.peg, WP_001050420.1, SAG0368_RS0109175, SAG0368_RS0104875, WP_000149079.1, coaE, SAG0368_RS0103945, QOR44_RS07540, SAG0368_RS0103735, 1154959.3.1202.peg, SAG0368_RS0110770, SAG0368_RS0110860, WP_000514047.1, SAG0368_RS0102190, udk, SAG0368_RS0106555, WP_017771740.1, WP_000189636.1, SAG0368_RS0102275, QOR44_RS08895, SAG0368_RS0101865, SAG0368_RS0109610, gmk, SAG0368_RS0104675, WP_000715592.1, SAG0368_RS0104960, QOR44_RS05390, SAG0368_RS0107445, SAG0368_RS0107435, WP_000173383.1, deoD, 1154959.3.950.peg, 1154959.3.22_17.peg, 1154959.3.1909_19.peg, WP_001114604.1, SAG0368_RS0101760, ndk, 1154959.3.350_16.peg, SAG0368_RS0101525, SAG0368_RS0105525, SAG0368_RS0100265, SAG0368_RS0104295, SAG0368_RS0100810, SAG0368_RS0104300, SAG0368_RS0100270, SAG0368_RS0104305, SAG0368_RS0103490, 1154959.3.290_20.peg

Subsystem: Nucleotide interconversion